Squalene and cholesterol synthesis in Streptococcus agalactiae FSL S3 034
Subsystem of AGORA2 Streptococcus agalactiae FSL S3 034, a genome-scale metabolic model of Streptococcus agalactiae FSL S3 034, version 2.01. It holds 7 reactions and 14 genes.

reaction | equation | compartment | EC | gene rule | PMID
(2E,6E)-farnesyl-diphosphate diphosphate-lyase(alpha-farnesene-forming) | Farnesyl diphosphate <-> alpha-Farnesene + Diphosphate | cytosol | - | SAG0019_RS0109720 or WP_001269904.1 | -
Hydroxymethylglutaryl CoA reductase (ir) | 2 H+ + Hydroxymethylglutaryl-CoA + 2 NADH -> CoA + (R)-mevalonate + 2 NAD+ | cytosol | 1.1.1.88 | SAG0019_RS0103605 | -
Mevalonate Kinase (ATP) Cytosol | ATP + (R)-mevalonate -> (R)-5-phosphonatomevalonate(3-) + ADP + H+ | cytosol | - | (WP_000659719.1 or SAG0019_RS0103560) or (SAG0019_RS0109355 or WP_000164276.1) | -
Phosphomevalonate Kinase, Cytosol | (R)-5-phosphonatomevalonate(3-) + ATP -> (R)-5-Diphosphomevalonate + ADP | cytosol | - | SAG0019_RS0103570 or WP_017767812.1 | -
Diphosphomevalonate Decarboxylase, Cytosol | (R)-5-Diphosphomevalonate + ATP -> ADP + CO2 + Isopentenyl diphosphate + phosphate | cytosol | - | WP_000348820.1 or SAG0019_RS0103565 | -
Isopentenyl-Diphosphate D-Isomerase | Isopentenyl diphosphate <-> Dimethylallyl diphosphate | cytosol | 5.3.3.2 | SAG0019_RS0103575 | -
Hydroxymethylglutaryl CoA synthase | CoA + H+ + Hydroxymethylglutaryl-CoA <-> Acetoacetyl-CoA + Acetyl-CoA + H2O | cytosol | 2.3.3.10 | SAG0019_RS0103610 or WP_001244944.1 | -